Pathway: Valine, leucine and isoleucine degradation - Buchnera aphidicola USDA (Myzus persicae)
KEGG pathway bapu00280
Organism: Buchnera aphidicola USDA (Myzus persicae) (Prokaryotes > Bacteria > Enterobacteria > Buchnera)
Derived from the reference map by orthology, which does not show that the pathway is active here.
Class: Metabolism > Amino acid metabolism

## Reactions
* Enzyme N6-(dihydrolipoyl)lysine => Enzyme N6-(lipoyl)lysine. Enzyme N6-(dihydrolipoyl)lysine + NAD+ <=> Enzyme N6-(lipoyl)lysine + NADH + H+ (R07618, EC 1.8.1.4). Catalysed by dihydrolipoyl dehydrogenase: lpda (BUMPUSDA_CDS00387).
